One subsystem of AGORA 1.03 Bifidobacterium longum longum BBMN68, a genome-scale metabolic model of Bifidobacterium longum longum BBMN68: 145 reactions and 103 genes.

1. Demand for ATP, Cytosolic
   ATP + Water -> ADP + proton + hydrogenphosphate  (cytosol)

2. exchange reaction for Pyridoxamine
   Pyridoxamine <->  (extracellular space)
   Genes: 890402.8.peg.700

3. exchange reaction for Pyridoxal
   Pyridoxal <->  (extracellular space)
   Genes: 890402.8.peg.700

4. exchange reaction for Pyridoxine
   Pyridoxine <->  (extracellular space)
   Genes: 890402.8.peg.700

5. DNA replication
   -> DNA replication  (cytosol)
   Genes: 890402.8.peg.1410 and 890402.8.peg.1411 and 890402.8.peg.941 and 890402.8.peg.371 and 890402.8.peg.180 and 890402.8.peg.252 and (890402.8.peg.1820 or 890402.8.peg.1194) and 890402.8.peg.272 and 890402.8.peg.1254 and 890402.8.peg.271 and 890402.8.peg.330 and 890402.8.peg.1256 and 890402.8.peg.1415 and 890402.8.peg.1271 and 890402.8.peg.649 and 890402.8.peg.1414 and 890402.8.peg.17 and 890402.8.peg.96 and 890402.8.peg.335

6. Protein biosynthesis
   -> Protein biosynthesis  (cytosol)
   Genes: 890402.8.peg.1741 and 890402.8.peg.1686 and 890402.8.peg.1687 and 890402.8.peg.1682 and 890402.8.peg.1672 and 890402.8.peg.1193 and 890402.8.peg.1098 and 890402.8.peg.1684 and 890402.8.peg.1674 and 890402.8.peg.1673 and 890402.8.peg.1800 and 890402.8.peg.426 and 890402.8.peg.1374 and 890402.8.peg.845 and 890402.8.peg.1593 and 890402.8.peg.879 and 890402.8.peg.1678 and 890402.8.peg.366 and 890402.8.peg.383 and 890402.8.peg.1695 and 890402.8.peg.846 and 890402.8.peg.1182 and 890402.8.peg.828 and 890402.8.peg.1769 and 890402.8.peg.1689 and 890402.8.peg.15 and 890402.8.peg.59 and 890402.8.peg.1663 and 890402.8.peg.1675 and 890402.8.peg.1416 and 890402.8.peg.1664 and 890402.8.peg.1633 and 890402.8.peg.1129 and 890402.8.peg.266 and 890402.8.peg.267 and 890402.8.peg.1090 and 890402.8.peg.1724 and 890402.8.peg.1694 and 890402.8.peg.1671 and 890402.8.peg.1819 and 890402.8.peg.1195 and 890402.8.peg.1679 and 890402.8.peg.1680 and 890402.8.peg.1875 and 890402.8.peg.880 and 890402.8.peg.1515 and 890402.8.peg.1676 and 890402.8.peg.1681 and 890402.8.peg.1685 and 890402.8.peg.1181 and 890402.8.peg.1688 and 890402.8.peg.58 and 890402.8.peg.640 and 890402.8.peg.1242 and 890402.8.peg.1171 and 890402.8.peg.1183 and 890402.8.peg.1601 and 890402.8.peg.1683 and 890402.8.peg.1629 and 890402.8.peg.1670 and 890402.8.peg.1677 and 890402.8.peg.606 and 890402.8.peg.645 and 890402.8.peg.1192 and 890402.8.peg.1634 and 890402.8.peg.1583 and 890402.8.peg.1669 and 890402.8.peg.1073 and 890402.8.peg.1693 and 890402.8.peg.1645 and 890402.8.peg.1102 and 890402.8.peg.1697 and 890402.8.peg.1594

7. RNA transcription
   -> RNA transcription  (cytosol)
   Genes: 890402.8.peg.1429 and 890402.8.peg.329 and 890402.8.peg.1417 and 890402.8.peg.1696 and 890402.8.peg.1126 and 890402.8.peg.1003 and 890402.8.peg.1091 and 890402.8.peg.1004 and 890402.8.peg.1705

Boundary reactions, cytosol, leaves the system: 4-Hydroxy-benzyl alcohol; 5-deoxyribose; 5-Methylthio-D-ribose; glycolaldehyde; cardiolipin (tetraoctadecanoyl, n-C18:0); cardiolipin (14-methyl-hexadecanoyl, anteiso-C17); cardiolipin (15-methyl-hexadecanoyl, iso-C17); 5-Deoxyadenosine; KDO(2)-lipid IV(A) with laurate.

Boundary reactions, cytosol, both ways: 4,5-dihydroxy-2,3-pentanedione; Produced biomass; Reduced glutathione.

Boundary reactions, extracellular space, both ways: 4-Aminobenzoate; 5-Methyltetrahydrofolate; chenodeoxycholate; acetate; acetaldehyde; N-acetyl-D-glucosamine; L-alanine; L-alanyl-L-aspartate; L-alanyl-L-glutamine; L-alanyl-L-glutamate; L-alanylglycine; L-alanyl-L-histidine; L-alanyl-L-leucine; L-alanyl-L-threonine; L-arabinose; Larch arabinogalactan, gal/ara 6:1, small amount of glcur, MW ~ 116000; Arabinotriose; Arbutin; L-asparagine; L-aspartate(1-); Biotin; calcium(2+); Cadmium; L-cysteinylglycine; Cholate; Chloride; carbon dioxide; Co2+; Cu2+; L-cysteine; laurate; Dextrin; glycochenodeoxycholate; 2-deoxy-D-ribose; ethanol; Fe2+; Fe3+; Folate; Formate; D-Fructose; D-Galactose; galactitol; D-Glucosamine; glycolaldehyde; glycocholate; D-glucose; D-glucuronate; L-glutamine; L-glutamate(1-); Glycine; Glycyl-L-asparagine; Glycyl-L-aspartate; Glycerol; Gly-Cys; Glycyl-L-glutamine; Glycyl-L-glutamate; Glycylleucine; Glycyl-L-methionine; Glycylphenylalanine; Glycylproline; Glycyl-L-tyrosine; proton; Water; Hg2+; L-histidine; Hypoxanthine; L-isoleucine; potassium; (S)-lactate; Lactose; L-leucine; L-lysinium(1+); Maltose; Maltohexaose; maltotriose; D-Mannose; mannotriose (beta-1,4); Melibiose; D-Methionine; L-methionine; L-methionyl-L-alanine; L-methionine-R-sulfoxide; L-Methionine Sulfoxide; magnesium; Mn2+; D-Mannitol; Sodium; Nicotinate; Ammonium; Nitrate; O2; Ornithine; oxalate(2-); Lead; L-phenylalanine; hydrogenphosphate; (R)-Pantothenate; Diphosphate; L-proline; Ubiquinone-8; Raffinose; D-ribose; Riboflavin; L-Rhamnose; Salicin; D-glucitol; L-serine; Siroheme; sulfate; Stachyose; Succinate; Sucrose; Taurine; taurocholate; taurochenodeoxycholate; 5,6,7,8-Tetrahydrofolate; Thiamin; L-threonine; Trehalose; L-tryptophan; thiosulfate(2-); L-tyrosine; L-valine; Xanthine; aldehydo-D-xylose; Zinc.

Genes: 890402.8.peg.700, 890402.8.peg.1410, 890402.8.peg.1411, 890402.8.peg.941, 890402.8.peg.371, 890402.8.peg.180, 890402.8.peg.252, 890402.8.peg.1820, 890402.8.peg.1194, 890402.8.peg.272, 890402.8.peg.1254, 890402.8.peg.271, 890402.8.peg.330, 890402.8.peg.1256, 890402.8.peg.1415, 890402.8.peg.1271, 890402.8.peg.649, 890402.8.peg.1414, 890402.8.peg.17, 890402.8.peg.96, 890402.8.peg.335, 890402.8.peg.1741, 890402.8.peg.1686, 890402.8.peg.1687, 890402.8.peg.1682, 890402.8.peg.1672, 890402.8.peg.1193, 890402.8.peg.1098, 890402.8.peg.1684, 890402.8.peg.1674, 890402.8.peg.1673, 890402.8.peg.1800, 890402.8.peg.426, 890402.8.peg.1374, 890402.8.peg.845, 890402.8.peg.1593, 890402.8.peg.879, 890402.8.peg.1678, 890402.8.peg.366, 890402.8.peg.383, 890402.8.peg.1695, 890402.8.peg.846, 890402.8.peg.1182, 890402.8.peg.828, 890402.8.peg.1769, 890402.8.peg.1689, 890402.8.peg.15, 890402.8.peg.59, 890402.8.peg.1663, 890402.8.peg.1675, 890402.8.peg.1416, 890402.8.peg.1664, 890402.8.peg.1633, 890402.8.peg.1129, 890402.8.peg.266, 890402.8.peg.267, 890402.8.peg.1090, 890402.8.peg.1724, 890402.8.peg.1694, 890402.8.peg.1671, 890402.8.peg.1819, 890402.8.peg.1195, 890402.8.peg.1679, 890402.8.peg.1680, 890402.8.peg.1875, 890402.8.peg.880, 890402.8.peg.1515, 890402.8.peg.1676, 890402.8.peg.1681, 890402.8.peg.1685, 890402.8.peg.1181, 890402.8.peg.1688, 890402.8.peg.58, 890402.8.peg.640, 890402.8.peg.1242, 890402.8.peg.1171, 890402.8.peg.1183, 890402.8.peg.1601, 890402.8.peg.1683, 890402.8.peg.1629, 890402.8.peg.1670, 890402.8.peg.1677, 890402.8.peg.606, 890402.8.peg.645, 890402.8.peg.1192, 890402.8.peg.1634, 890402.8.peg.1583, 890402.8.peg.1669, 890402.8.peg.1073, 890402.8.peg.1693, 890402.8.peg.1645, 890402.8.peg.1102, 890402.8.peg.1697, 890402.8.peg.1594, 890402.8.peg.1429, 890402.8.peg.329, 890402.8.peg.1417, 890402.8.peg.1696, 890402.8.peg.1126, 890402.8.peg.1003, 890402.8.peg.1091, 890402.8.peg.1004, 890402.8.peg.1705

Subsystem: Exchange/demand reaction